Nitrogen cycle - Synechocystis sp. LKSZ1
KEGG pathway syns01310
Organism: Synechocystis sp. LKSZ1 (Prokaryotes > Bacteria > Cyanobacteriota > Synechocystis)
The steps and any description are KEGG's general ones. This genome's genes are matched to them by orthology.
Only part of this genome's gene assignments is listed here.
Class: Pathway map

This map is essentially the same as map00910 Nitrogen metabolism, but an emphasis here is how chemical compounds are transformed as a biogeochemical cycle and how different microorganisms are involved in specific transformation processes represented by KEGG module M numbers. They include: nitrogen fixation of converting atmospheric nitrogen to ammonia by diazotrophs, such as Rhizobium and Klebsiella, nitrification or oxidation of ammonia to nitrite and nitrate by denitrifying bacteria, such as Nitrosospira, denitrification or reduction of nitrate ultimately to molecular nitrogen by denitrifying bacteria, such as Pseudomonas, dissimilatory nitrate reduction from nitrate to ammonia by many bacteria including Enterobacteria, and annamox or anaerobic ammonium oxidation for conversion of nitrite and ammonium ion directly to molecular nitrogen by certain Planctomycetota. In the nitrogen cycle, eukaryotes are involved only in the energy-consuming assimilatory nitrate reduction. More details of organism groups responsible for each transformation step can be viewed from Taxonomy mapping.

Reactions
* Nitrate => Nitrite. Nitrite + H2O + 2 Oxidized ferredoxin <=> Nitrate + 2 Reduced ferredoxin (R00791, EC 1.7.7.2). Catalysed by ferredoxin-nitrate reductase: narB (OLK001_10600).

Modules complete in this genome
* Assimilatory nitrate reduction, nitrate => ammonia (M00531)
